AGORA2 Bacillus cereus ISP2954: Fatty acid oxidation
Organism: Bacillus cereus ISP2954
15 reactions and 29 genes.

1. acetyl-CoA C-acyltransferase (butanoyl-CoA) (r), EC 2.3.1.16
   Acetyl-CoA + Butanoyl-CoA ⇌ 3-Oxohexanoyl-CoA + CoA  (cytosol)
   Genes: IGU_RS30020 or (IGU_RS19750 or IGU_RS21985 or IGU_RS28180) or (IGU_RS21985 or WP_021727734.1 or IGU_RS19750 or WP_001030509.1 or WP_000552075.1 or WP_001206324.1 or IGU_RS28180)

2. acetyl-CoA C-acyltransferase (hexanoyl-CoA) (r), EC 2.3.1.16
   Acetyl-CoA + Hexanoyl-CoA (n-C6:0CoA) ⇌ 3-Oxooctanoyl-CoA + CoA  (cytosol)
   Genes: IGU_RS30020 or (IGU_RS21985 or IGU_RS19750 or IGU_RS28180)

3. acetyl-CoA C-acyltransferase (octanoyl-CoA) (r), EC 2.3.1.16
   Acetyl-CoA + Octanoyl-CoA (n-C8:0CoA) ⇌ 3-Oxodecanoyl-CoA + CoA  (cytosol)
   Genes: IGU_RS30020 or (IGU_RS21985 or IGU_RS19750 or IGU_RS28180)

4. acetyl-CoA C-acyltransferase (decanoyl-CoA) (r), EC 2.3.1.16
   Acetyl-CoA + Decanoyl-CoA (n-C10:0CoA) ⇌ 3-Oxododecanoyl-CoA + CoA  (cytosol)
   Genes: IGU_RS30020 or (IGU_RS28180 or IGU_RS21985 or IGU_RS19750)

5. acetyl-CoA C-acyltransferase (dodecanoyl-CoA) (r), EC 2.3.1.16
   Acetyl-CoA + Dodecanoyl-CoA (n-C12:0CoA) ⇌ 3-Oxotetradecanoyl-CoA + CoA  (cytosol)
   Genes: IGU_RS30020 or (IGU_RS19750 or IGU_RS21985 or IGU_RS28180)

6. acetyl-CoA C-acyltransferase (tetradecanoyl-CoA) (r), EC 2.3.1.16
   Acetyl-CoA + Tetradecanoyl-CoA (n-C14:0CoA) ⇌ 3-oxopalmitoyl-CoA(4-) + CoA  (cytosol)
   Genes: IGU_RS30020 or (IGU_RS21985 or IGU_RS19750 or IGU_RS28180)

7. O-Acylcarnitine acylhydrolase
   H2O + O-Acylcarnitine ⇌ R total + L-Carnitine + H+  (cytosol)
   Genes: IGU_RS11385

8. Acetyl Coenzyme A Carboxylase, EC 6.4.1.2
   Acetyl-CoA + ATP + Bicarbonate → ADP + H+ + Malonyl-CoA + phosphate  (cytosol)
   Genes: WP_000486742.1 or (IGU_RS34200 or IGU_RS00315)

9. Malonyl Coenzyme A-Acp Transacylase, EC 2.3.1.85
   acyl carrier protein + Malonyl-CoA ⇌ CoA + Malonyl-[acyl-carrier protein]  (cytosol)
   Genes: IGU_RS21125 or WP_000515905.1 or IGU_RS14465 or IGU_RS14440

10. acetyl-[acyl-carrier-protein]: malonateS-[acyl-carrier-protein]transferase
   Malonate + Acetyl-ACP ⇌ Acetate + Malonyl-[acyl-carrier protein]  (cytosol)
   Genes: WP_000581388.1

11. Acetyl Coenzyme A Acp Transacylase, EC 2.3.1.38
   acyl carrier protein + Acetyl-CoA ⇌ Acetyl-ACP + CoA  (cytosol)
   Genes: (IGU_RS04435 or IGU_RS02995) and IGU_RS04430

12. (3S)-3-Hydroxyacyl-CoA:NAD+ oxidoreductase
   (S)-3-Hydroxyacyl-CoA + NAD+ ⇌ 3-Oxoacyl-CoA + H+ + NADH  (cytosol)
   Genes: WP_000486378.1 or IGU_RS28185

13. (3R)-3-Hydroxyacyl-CoA:NADP+ oxidoreductase
   NADP+ + (R)-3-Hydroxyacyl-CoA ⇌ 3-Oxoacyl-CoA + H+ + NADPH  (cytosol)
   Genes: IGU_RS05150 or WP_000250407.1

14. (S)-3-Hydroxybutanoyl-CoA:NADP+ oxidoreductase
   3-Hydroxybutanoyl-CoA + NADP+ ⇌ Acetoacetyl-CoA + 2 H+ + NADPH  (cytosol)
   Genes: WP_000473347.1 or WP_000538880.1 or IGU_RS30015

15. Palmitoyl-CoA:retinol O-acyltransferase
   O2 + Palmitoyl-CoA (n-C16:0CoA) + All-trans-Retinol → Retinyl Palmitate + CoA + H2O  (cytosol)
   Genes: IGU_RS30255 or WP_000067225.1